AGORA2 Acinetobacter baumannii OIFC074: Glutamate metabolism
Organism: Acinetobacter baumannii OIFC074
11 reactions and 13 genes.

- D-Glutamate <-> L-glutamate in the cytosol. glutamate racemase (EC 5.1.1.3), encoded by 903901.3.294.peg or 903901.3.3400.peg.
- 2-Oxoglutarate + L-alanine <-> L-glutamate + Pyruvate in the cytosol. L-Alanine Transaminase (EC 2.6.1.2), encoded by 903901.3.2094.peg.
- ATP + L-glutamate + Ammonium -> ADP + L-glutamine + H+ + phosphate in the cytosol. Glutamine Synthetase (EC 6.3.1.2), encoded by 903901.3.481_18.peg.
- L-glutamine + H2O -> L-glutamate + Ammonium in the cytosol. glutaminase (EC 1.4.1.13, 1.4.7.1, 3.5.1.2, 3.5.1.38, 4.3.3.6, 6.3.4.2, 6.3.5.2, 6.3.5.4, 6.3.5.5), encoded by 903901.3.559.peg.
- L-glutamate + H2O + NAD+ -> 2-Oxoglutarate + H+ + NADH + Ammonium in the cytosol. glutamate dehydrogenase (NAD) (EC 1.4.1.4), encoded by 903901.3.1026.peg.
- 4-Aminobutanoate + 2-Oxoglutarate -> L-glutamate + Succinic semialdehyde in the cytosol. 4-aminobutyrate transaminase (EC 2.6.1.19), encoded by ACIN5074_RS09175.
- L-glutamate + H2O + NADP+ <-> 2-Oxoglutarate + H+ + NADPH + Ammonium in the cytosol. glutamate dehydrogenase (NADP) (EC 1.4.1.4), encoded by 903901.3.1026.peg or 903901.3.627_8.peg.
- 2 L-glutamate + NADP+ <-> 2-Oxoglutarate + L-glutamine + H+ + NADPH in the cytosol. L-Glutamate:NADP+ oxidoreductase (transaminating) (EC 1.4.1.13), encoded by ACIN5074_RS09640 and ACIN5074_RS09635.
- 2-Oxoglutarate + L-glutamine + H+ + NADH -> 2 L-glutamate + NAD+ in the cytosol. glutamate synthase (NADH2) (EC 1.4.1.13), encoded by 903901.3.975_1.peg or 903901.3.976_2.peg.
- 1-Pyrroline-5-carboxylate + 2 H2O + NAD+ -> L-glutamate + H+ + NADH in the cytosol. 1-pyrroline-5-carboxylate dehydrogenase (EC 1.5.1.12), encoded by ACIN5074_RS17865.
- L-Glutamate 5-semialdehyde + H2O + NAD+ -> L-glutamate + 2 H+ + NADH in the cytosol. 1-pyrroline-5-carboxylate dehydrogenase (EC 1.5.1.12), encoded by ACIN5074_RS17865.

Genes: ACIN5074_RS09175, 903901.3.2094.peg, 903901.3.481_18.peg, 903901.3.1026.peg, 903901.3.627_8.peg, 903901.3.559.peg, ACIN5074_RS09640, ACIN5074_RS09635, 903901.3.294.peg, 903901.3.3400.peg, 903901.3.975_1.peg, 903901.3.976_2.peg, ACIN5074_RS17865